Exchange and demand reactions in [Bacteroides] sp. CAG:770 (metagenomic species pangenome msp_0261)
Subsystem of Gut microbiome atlas model msp_0261, a genome-scale metabolic model of [Bacteroides] sp. CAG:770 (metagenomic species pangenome msp_0261). It holds 136 reactions.

Boundary reactions, boundary, both ways: Cl-; Cu2+; Mg; Ca2+; H2O; H2; Fe2+; fe3; L-Alanine; L-Arginine; L-Asparagine; L-Aspartate; L-Cysteine; L-Glutamate; L-Glutamine; L-Histidine; L-Isoleucine; L-Leucine; L-Lysine; L-Methionine; L-Phenylalanine; L-Threonine; L-Tryptophan; L-Tyrosine; L-Valine; Glycine; L-Proline; Mn2+; Co2+; Folate; H+; Zn2+; L-Serine.

Boundary reactions, boundary, enters the system: Sulfate; Phosphate; D-Glucose; Adenosine; AMP; Deoxyadenosine; Deoxycytidine; D-Ribose; Heme; HYXN; Inosine; LACT; L-Arabinose; Maltose; Niacin; Pyridoxal; Riboflavin; Sucrose; Thyminose; Uracil; Uridine; PAN; D-Fructose; D-Mannose; beta D-Galactose; Starch; Melibiose.

Boundary reactions, boundary, closed by default: NH3; Nitrite; O2; Amylotriose; BIOT; Cytidine; Cytosine; D-Alanine; Deoxyguanosine; Deoxyinosine; Deoxyuridine; D-Serine; GLUM; Glycerol; GSH; Guanine; Homocysteine; L-Inositol; Ornithine; PPi; XAN; 5'-Deoxyadenosine; Calomide; Carnosine; Cbl; Citrate; Cys-Gly; Glycolaldehyde; Maltohexaose; Methanol; N-Acetyl-D-glucosamine; Putrescine; Sorbitol; Spermidine; Taurine; Thiamin; TRHL; Oxidized glutathione; Adenine; Nicotinamide; 4-Hydroxybenzoate; D-Glutamate; N-Acetyl-D-mannosamine; Siroheme; Selenate; Menaquinone 7; 2-Demethylmenaquinone 8; Menaquinone 8; Ubiquinone-8; ABEE; Neu5Ac; Nicotinamide ribonucleotide; D-Mannitol; L-Fucose; Arabinan; Amylose; Melitose; H2O2; NO; Sulfite.

Boundary reactions, boundary, leaves the system: Biomass; Butyrate; D-Lactate; Formate; Propionate; CO2; Acetate; Succinate; (S,S)-2,3-Butanediol; BDOH; H2S; Acetaldehyde; Choline; Acetoacetate; Fumarate; Isovaleric acid.